A KEGG organism pathway
Organism: Hwangdonia lutea (Prokaryotes > Bacteria > Bacteroidota > Hwangdonia)
Projected from a reference pathway through KEGG orthologs, so not all of it need apply to this organism.
Only part of this genome's gene assignments is listed here.

[Reactions]
Sulfate => Adenylyl sulfate. ATP + Sulfate <=> Diphosphate + Adenylyl sulfate (R00529, EC 2.7.7.4). Catalysed by sulfate adenylyltransferase subunit 1: RNZ46_04355; sulfate adenylyltransferase subunit 2: cysD (RNZ46_04360).

The pathway described above: Sulfur cycle - Hwangdonia lutea
KEGG pathway hws01320
Class: Pathway map
